16bestgem Thalassiosira pseudonana: Reactions with no subsystem (part 1 of 7)
Organism: Thalassiosira pseudonana
1022 reactions and 2363 genes.

1. (13E)-(15S)-11alpha,15-dihydroxy-9-oxoprost-13-enoate:NADP+ (1.1.1.197-RXN)
   prostaglandin E1 + NADP+ <=> 15-dehydro-prostaglandin E1 + NADPH + H+  (cytosol)
   Genes: (THAPSDRAFT_5514) or (THAPSDRAFT_11951)

2. gdp-fucose synthetase (1.1.1.271-RXN)
   GDP-4-dehydro-α-D-rhamnose + NADPH + H+ => GDP-β-L-fucose + NADP+  (cytosol)
   Genes: (THAPSDRAFT_26470) or (THAPSDRAFT_3906 and THAPSDRAFT_33056)

3. GDP-L-Fuc:Asn-linked GlcNAc alpha1,3-fucosyltransferase (2.4.1.214-RXN)
   GDP-β-L-fucose + Man3(GlcNAc)4-[protein] => a β-D-GlcNAc-(1→2)-α-D-Man-(1→3)-[β-D-GlcNAc-(1→2)-α-D-Man-(1→6)]-[β-D-Xyl-(1→2)]-β-D-Man-(1→4)-β-D-GlcNAc-(1→4)-[α-L-Fuc-(1→3)]-β-D-GlcNAc}-N-Asn-[protein] + H+ + GDP  (cytosol)
   Genes: (THAPSDRAFT_5510) or (THAPSDRAFT_269403 and THAPS_25382)

4. GDP-L-fucose:polypeptide fucosyltransferase (2.4.1.221-RXN)
   GDP-β-L-fucose + a [protein]-L-serine => GDP + a [protein]-3-O-α-L-fucosyl-L-serine + H+  (cytosol)
   Genes: (THAPSDRAFT_24585) or (THAPSDRAFT_22739 and THAPSDRAFT_24495) or (THAPSDRAFT_24495)

5. RXN-18238
   GDP-β-L-fucose + a type 4 histo-blood group antigen precursor disaccharide => an H type 4 histo-blood group antigen + GDP + H+  (cytosol)
   Genes: THAPSDRAFT_4660

6. RXN-18239
   GDP-β-L-fucose + a type 5 histo-blood group antigen precursor disaccharide => an H type 5 histo-blood group antigen + GDP + H+  (cytosol)
   Genes: THAPSDRAFT_4660

7. RXN-22953
   GDP-β-L-fucose + a [protein]-(L-serine/L-threonine) => GDP + a [protein]-3-O-α-L-fucosy-(L-serine/L-threonine) + H+  (cytosol)
   Genes: (THAPSDRAFT_24585) or (THAPSDRAFT_24495) or (THAPSDRAFT_22739 and THAPSDRAFT_24495)

8. RXN-22955
   GDP-β-L-fucose + a [protein with EGF-like domain]-(L-serine/L-threonine) => GDP + a [protein with EGF-like domain]-3-O-α-L-fucosy-(L-serine/L-threonine) + H+  (cytosol)
   Genes: (THAPSDRAFT_24585) or (THAPSDRAFT_24495) or (THAPSDRAFT_22739 and THAPSDRAFT_24495)

9. N,N-dimethylaniline,NADPH:oxygen oxidoreductase(N-oxide-forming) (1.14.13.8-RXN)
   H+ + N,N-dimethylaniline + dioxygen + NADPH => N,N-dimethylaniline-N-oxide + H2O + NADP+  (cytosol)
   Genes: (THAPSDRAFT_10396) or (THAPSDRAFT_7817) or (THAPS_35721 and THAPSDRAFT_29327) or (THAPSDRAFT_21176)

10. dihydrodiol dehydrogenase (1.3.1.20-RXN)
   (1R,2R)-cyclohexa-3,5-diene-1,2-diol + NADP+ <=> catechol + NADPH + H+  (cytosol)
   Genes: (THAPSDRAFT_23184 and THAPSDRAFT_36572) or (THAPSDRAFT_36572) or (THAPSDRAFT_23184)

11. NADPH:trypanathione oxidoreductase (1.8.1.12-RXN)
   NADP+ + trypanothione <=> trypanothione disulfide + NADPH + H+  (cytosol)
   Genes: THAPSDRAFT_26457

12. LDP-Glc (1.8.1.4-RXN)
   a [lipoyl-carrier protein]-N6-[(R)-dihydrolipoyl]-L-lysine + NAD+ => a [lipoyl-carrier protein]-N6-[(R)-lipoyl]-L-lysine + NADH + H+  (cytosol)
   Genes: (THAPSDRAFT_36716) or (THAPSDRAFT_24399)

13. 2-Carboxy-D-arabinitol-1-phosphate 1-phosphohydrolase (2-CARBOXY-D-ARABINITOL-1-PHOSPHATASE-RXN)
   H2O + 2-carboxy-D-arabinitol 1-phosphate => phosphate + 2-carboxy-D-arabinitol  (cytosol)
   Genes: THAPSDRAFT_263425

14. S-adenosyl-L-methionine:[cytochrome c]-arginine Nomega-methyltransferase (2.1.1.124-RXN)
   S-adenosyl-L-methionine + [cytochrome c]-L-arginine => [cytochrome c]-Nω-methyl-arginine + S-adenosyl-L-homocysteine + H+  (cytosol)
   Genes: (THAPSDRAFT_bd1828) or (THAPSDRAFT_bd1709) or (THAPSDRAFT_25810) or (THAPSDRAFT_7776 and THAPSDRAFT_5367) or (THAPSDRAFT_24429) or (THAPSDRAFT_3690)

15. RXN-16889
   S-adenosyl-L-methionine + a [protein]-L-arginine <=> a [protein]-Nω-methyl-L-arginine + H+ + S-adenosyl-L-homocysteine  (cytosol)
   Genes: (THAPSDRAFT_39255) or (THAPSDRAFT_24429) or (THAPSDRAFT_25810) or (THAPSDRAFT_bd1709) or (THAPSDRAFT_3690) or (THAPSDRAFT_bd1828) or (THAPSDRAFT_7776 and THAPSDRAFT_5367)

16. S-adenosyl-L-methionine:histone-arginine Nomega-methyltransferase (2.1.1.125-RXN)
   S-adenosyl-L-methionine + [histone]-L-arginine => S-adenosyl-L-homocysteine + [histone]-Nω-methyl-arginine + 2 H+  (cytosol)
   Genes: (THAPSDRAFT_bd1828) or (THAPSDRAFT_bd1709) or (THAPSDRAFT_25810) or (THAPSDRAFT_7776 and THAPSDRAFT_5367) or (THAPSDRAFT_24429) or (THAPSDRAFT_3690)

17. S-adenosyl-L-methionine:[myelin-basic-protein]-arginine Nomega-methyltransferase (2.1.1.126-RXN)
   [myelin basic protein]-L-arginine + S-adenosyl-L-methionine => [myelin basic protein]-Nω-methyl-arginine + H+ + S-adenosyl-L-homocysteine  (cytosol)
   Genes: (THAPSDRAFT_bd1828) or (THAPSDRAFT_bd1709) or (THAPSDRAFT_25810) or (THAPSDRAFT_7776 and THAPSDRAFT_5367) or (THAPSDRAFT_24429) or (THAPSDRAFT_3690)

18. 2.1.1.127-RXN
   3 S-adenosyl-L-methionine + a [ribulose-1,5-bisphosphate-carboxylase]-lysine => a [ribulose-1,5-bisphosphate-carboxylase]-N6,N6,N6-trimethyl-L-lysine + 3 S-adenosyl-L-homocysteine + 3 H+  (cytosol)
   Genes: (THAPSDRAFT_5135) or (THAPSDRAFT_14655)

19. rRNA methyltransferase (2.1.1.34-RXN)
   S-adenosyl-L-methionine + a guanosine18 in tRNA => S-adenosyl-L-homocysteine + a 2'-O-methylguanosine18 in tRNA + H+  (cytosol)
   Genes: (THAPSDRAFT_22808) or (THAPSDRAFT_25473) or (THAPS_17271) or (THAPSDRAFT_6607) or (THAPSDRAFT_262325) or (THAPSDRAFT_268350)

20. S-adenosyl-L-methionine:calmodulin-L-lysine 6-N-methyltransferase (2.1.1.60-RXN)
   S-adenosyl-L-methionine + a [calmodulin] L-lysine => a [calmodulin] N6-methyl-L-lysine + S-adenosyl-L-homocysteine + 2 H+  (cytosol)
   Genes: (THAPSDRAFT_9447) or (THAPSDRAFT_38510) or (THAPSDRAFT_38510 and THAPSDRAFT_9447)

21. 2.1.1.62-RXN
   S-adenosyl-L-methionine + a 5'-(N7-methyl 5'-triphosphoguanosine)-(2'-O-methyladenosine)-[mRNA] => a 5'-(N7-methyl 5'-triphosphoguanosine)-(N6,2'-O-dimethyladenosine)-[mRNA] + S-adenosyl-L-homocysteine + H+  (cytosol)
   Genes: (THAPSDRAFT_11744) or (THAPSDRAFT_28300) or (THAPSDRAFT_22339)

22. D-aspartyl/L-isoaspartyl methyltransferase (2.1.1.77-RXN)
   S-adenosyl-L-methionine + a [protein]-L-β-isoaspartate => S-adenosyl-L-homocysteine + a protein L-β-isoaspartate α-methyl ester  (cytosol)
   Genes: (THAPSDRAFT_21129) or (THAPSDRAFT_23867) or (THAPSDRAFT_9911)

23. LCAT (lecithin-cholesterol acyltransferase) (2.3.1.43-RXN)
   a sterol + a phosphatidylcholine <=> a 2-lysophosphatidylcholine + a steryl-ester  (cytosol)
   Genes: (THAPSDRAFT_8051) or (THAPSDRAFT_261132)

24. phospholipase (LYSOPHOSPHOLIPASE-RXN)
   a 2-lysophosphatidylcholine + H2O => a carboxylate + sn-glycero-3-phosphocholine + H+  (cytosol)
   Genes: (THAPSDRAFT_263945) or (THAPSDRAFT_6090 and THAPSDRAFT_262807 and THAPSDRAFT_34746) or (THAPS_7120) or (THAPSDRAFT_bd168 and THAPSDRAFT_18091) or (THAPSDRAFT_5574) or (THAPSDRAFT_2537) or (THAPSDRAFT_bd168 and THAPSDRAFT_18091 and THAPSDRAFT_6090 and THAPSDRAFT_262807 and THAPSDRAFT_34746)

25. myristoyl-CoA:protein N-myristoyltransferase (2.3.1.97-RXN)
   myristoyl-CoA + an N-terminal glycyl-[protein] => an N-terminal N-myristoyl-glycyl-[protein] + CoA + H+  (cytosol)
   Genes: THAPSDRAFT_3304

26. 2.4.1.198-RXN
   UDP-N-acetyl-α-D-glucosamine + a 1-phosphatidyl-1D-myo-inositol => a 6-(N-acetyl-α-D-glucosaminyl)-1-phosphatidyl-1D-myo-inositol + UDP + H+  (cytosol)
   Genes: THAPSDRAFT_181

27. 6-(N-acetyl-alpha-D-glucosaminyl)-1-phosphatidyl-1D-myo-inositol acetylhydrolase (3.1.1.69-RXN)
   a 6-(N-acetyl-α-D-glucosaminyl)-1-phosphatidyl-1D-myo-inositol + H2O => acetate + 6-(α-D-glucosaminyl)-1-phosphatidyl-1D-myo-inositol  (cytosol)
   Genes: (THAPSDRAFT_8003) or (THAPSDRAFT_8002)

28. RXN-22319
   acetic acid <=> H+ + acetate  (cytosol)

29. 6-(alpha-D-glucosaminyl)-1-phosphatidyl-1D-myo-inositol (3.1.4.47-RXN)
   6-(α-D-glucosaminyl)-1-phosphatidyl-1D-myo-inositol => 6-(α-D-glucosaminyl)-1D-myo-inositol 1,2-cyclic phosphate + a 1,2-diacyl-sn-glycerol  (cytosol)
   Genes: THAPS_7138

30. Phospholipid:diacylglycerol acyltransferase (2.3.1.158-RXN)
   a 1,2-diacyl-sn-glycerol + a phospholipid => a triacyl-sn-glycerol + a lysophospholipid  (cytosol)
   Genes: (THAPSDRAFT_261132) or (THAPSDRAFT_24413)

31. phospholipase (RXN-21069)
   a lysophospholipid + H2O => a carboxylate + a glycerophosphodiester + H+  (cytosol)
   Genes: (THAPSDRAFT_5574) or (THAPSDRAFT_2537) or (THAPSDRAFT_bd168 and THAPSDRAFT_18091 and THAPSDRAFT_6090 and THAPSDRAFT_262807 and THAPSDRAFT_34746) or (THAPSDRAFT_bd168 and THAPSDRAFT_18091) or (THAPS_7120) or (THAPSDRAFT_6090 and THAPSDRAFT_262807 and THAPSDRAFT_34746) or (THAPSDRAFT_263945)

32. SM synthase (2.7.8.27-RXN)
   a ceramide + a phosphatidylcholine <=> a sphingomyelin + a 1,2-diacyl-sn-glycerol  (cytosol)
   Genes: THAPSDRAFT_23224

33. neutral sphingomyelinase (SPHINGOMYELIN-PHOSPHODIESTERASE-RXN)
   a sphingomyelin + H2O => a ceramide + phosphocholine + H+  (cytosol)
   Genes: THAPS_23484

34. RXN-21845
   a 1-phosphatidyl-1D-myo-inositol + a ceramide => a 1,2-diacyl-sn-glycerol + an inositol-phosphoceramide  (cytosol)
   Genes: THAPSDRAFT_23224

35. endo-xyloglucan transferase (2.4.1.207-RXN)
   a donor xyloglucan + an acceptor xyloglucan <=> a donor Xyloglucan with cleaved xyloglucanyl segment + an acceptor xyloglucan with xyloglucanyl segment  (cytosol)
   Genes: THAPSDRAFT_34218

36. Skp1-HyPro GlcNAc-transferase (2.4.1.229-RXN)
   UDP-N-acetyl-α-D-glucosamine + a [protein]-trans-4-hydroxy-L-proline => a protein-O-(N-acetyl-D-glucosaminyl)-trans-4-hydroxy-L-proline + UDP + H+  (cytosol)
   Genes: (THAPSDRAFT_261550 and THAPSDRAFT_34100) or (THAPSDRAFT_4441) or (THAPSDRAFT_8489 and THAPSDRAFT_261863 and THAPSDRAFT_21947 and THAPSDRAFT_22370) or (THAPSDRAFT_8489) or (THAPSDRAFT_11752)

37. N-acetylglucosaminyltransferase I (2.4.1.94-RXN)
   UDP-N-acetyl-α-D-glucosamine + a [protein]-L-asparagine <=> a [protein]-N4-(N-acetyl-β-D-glucosaminyl)-L-asparagine + UDP + H+  (cytosol)
   Genes: (THAPSDRAFT_264441) or (THAPSDRAFT_21311) or (THAPSDRAFT_1600) or (THAPSDRAFT_7649)

38. Jack-bean glycopeptidase (3.5.1.52-RXN)
   a [protein]-N4-(N-acetyl-β-D-glucosaminyl)-L-asparagine + H2O => N-acetyl-β-glucosaminylamine + a [protein]-L-aspartate + H+  (cytosol)
   Genes: (THAPSDRAFT_270230) or (THAPSDRAFT_24936) or (THAPS_35410) or (THAPSDRAFT_23857) or (THAPSDRAFT_24936 and THAPS_35410) or (THAPSDRAFT_4224)

39. aspartate beta-hydroxylase (PEPTIDE-ASPARTATE-BETA-DIOXYGENASE-RXN)
   a [protein]-L-aspartate + dioxygen + 2-oxoglutarate => succinate + CO2 + a [protein]-3-hydroxy-L-aspartate  (cytosol)
   Genes: (THAPSDRAFT_8006) or (THAPSDRAFT_8844) or (THAPSDRAFT_7365 and THAPS_23473 and THAPS_7084)

40. succinyl-CoA:3-hydroxy-3-methylglutarate CoA-transferase (2.8.3.13-RXN)
   succinyl-CoA + 3-hydroxy-3-methylglutarate <=> succinate + (S)-3-hydroxy-3-methylglutaryl-CoA  (cytosol)
   Genes: THAPSDRAFT_262312

41. RXN-14051
   malonyl-CoA + 3-hydroxy-3-methylglutarate <=> malonate + (S)-3-hydroxy-3-methylglutaryl-CoA  (cytosol)
   Genes: THAPSDRAFT_262312

42. probable 3-oxoacid coa-transferase (3-OXOACID-COA-TRANSFERASE-RXN)
   succinyl-CoA + a 3-oxoacid <=> succinate + a 2,3,4-saturated 3-oxoacyl-CoA  (cytosol)
   Genes: THAPSDRAFT_31777

43. succinate dehydrogenase flavoprotein subunit (RXN-15378)
   caldariellaquinone + succinate => caldariellaquinol + fumarate  (cytosol)
   Genes: (THAPSDRAFT_32945) or (THAPSDRAFT_42475) or (THAPSDRAFT_270145) or (THAPSDRAFT_9849) or (THAPSDRAFT_269017)

44. fumarate reductase flavoprotein subunit (FUMARATE-REDUCTASE-NADH-RXN)
   fumarate + NADH + H+ => succinate + NAD+  (cytosol)
   Genes: THAPSDRAFT_269017

45. RXN-17810
   an N1-methyladenine in mRNA + dioxygen + 2-oxoglutarate <=> an adenine in mRNA + succinate + CO2 + formaldehyde  (cytosol)
   Genes: THAPSDRAFT_42543 and THAPSDRAFT_6486 and THAPSDRAFT_21832

46. RXN-17811
   an N6-methyladenine in mRNA + 2-oxoglutarate + dioxygen <=> an adenine in mRNA + formaldehyde + succinate + CO2  (cytosol)
   Genes: THAPSDRAFT_261481

47. RXN-21040
   formaldehyde + hydroxypyruvate + H+ => dihydroxyacetone + CO2  (cytosol)
   Genes: THAPSDRAFT_31737

48. O-succinylhomoserine lyase (methanethiol) (RXN-18602)
   O-succinyl-L-homoserine + methanethiol <=> L-methionine + succinate + H+  (cytosol)
   Genes: THAPSDRAFT_269520

49. Aminotransferase (RXN-14685)
   L-tryptophan + 4-(methylsulfanyl)-2-oxobutanoate <=> (indol-3-yl)pyruvate + L-methionine  (cytosol)
   Genes: THAPSDRAFT_34647

50. L-methionine S-oxide reductase (H2O2) (RXN0-6721)
   L-methionine + hydrogen peroxide => L-methionine S-oxide + H2O  (cytosol)

51. RXN0-6948
   L-methionine + acetyl-CoA => N-acetyl-L-methionine + CoA + H+  (cytosol)
   Genes: (THAPSDRAFT_2779) or (THAPSDRAFT_30701 and THAPSDRAFT_36764 and THAPSDRAFT_38656) or (THAPSDRAFT_30701 and THAPSDRAFT_36764 and THAPSDRAFT_38656 and THAPSDRAFT_263866) or (THAPSDRAFT_8830) or (THAPSDRAFT_21290)

52. RXN0-7187
   L-methionine + hydrogen peroxide => H2O + L-methionine-(S)-S-oxide  (cytosol)

53. MsrA (1.8.4.13-RXN)
   L-methionine-(S)-S-oxide + a reduced thioredoxin => L-methionine + an oxidized thioredoxin + H2O  (cytosol)
   Genes: (THAPSDRAFT_30913) or (THAPSDRAFT_38285) or (THAPSDRAFT_38285 and THAPSDRAFT_261203 and THAPSDRAFT_33220 and THAPSDRAFT_30913) or (THAPSDRAFT_21082)

54. RXN0-7188
   L-methionine + hydrogen peroxide => L-methionine-(R)-S-oxide + H2O  (cytosol)

55. RXN-9944
   2 a reduced ferredoxin [iron-sulfur] cluster + an oxidized thioredoxin + 2 H+ => 2 an oxidized ferredoxin [iron-sulfur] cluster + a reduced thioredoxin  (cytosol)
   Genes: THAPSDRAFT_26405

56. RXN-17167
   an oleoyl-[acp] + 2 a reduced ferredoxin [iron-sulfur] cluster + dioxygen + 2 H+ <=> a (4Z,9Z)-octadec-4,9-dienoyl-[acp] + 2 an oxidized ferredoxin [iron-sulfur] cluster + 2 H2O  (cytosol)
   Genes: THAPSDRAFT_bd1192

57. RXN-17168
   a palmitoleoyl-[acp] + 2 a reduced ferredoxin [iron-sulfur] cluster + dioxygen + 2 H+ <=> a (4Z,9Z)-hexadec-4,9-dienoyl-[acp] + 2 an oxidized ferredoxin [iron-sulfur] cluster + 2 H2O  (cytosol)
   Genes: THAPSDRAFT_bd1192

58. 1.11.1.15-RXN
   a reduced thioredoxin + an organic hydroperoxide => an oxidized thioredoxin + H2O + an alcohol  (cytosol)
   Genes: (THAPSDRAFT_270374) or (THAPSDRAFT_1936) or (THAPSDRAFT_18089) or (THAPSDRAFT_bd1013) or (THAPSDRAFT_270261) or (THAPSDRAFT_270271 and THAPSDRAFT_11178)

59. aldo-keto oxidoreductase (ALCOHOL-DEHYDROGENASE-NADPORNOP+-RXN)
   an alcohol + NADP+ <=> an aldehyde + NADPH + H+  (cytosol)
   Genes: THAPSDRAFT_40021

60. 3'-phosphoadenylyl-sulfate:alcohol sulfotransferase (ALCOHOL-SULFOTRANSFERASE-RXN)
   3'-phosphoadenylyl-sulfate + an alcohol => adenosine 3',5'-bisphosphate + an organosulfate + H+  (cytosol)
   Genes: THAPSDRAFT_7980

61. bisphosphate nucleotidase (325-BISPHOSPHATE-NUCLEOTIDASE-RXN)
   adenosine 3',5'-bisphosphate + H2O => phosphate + AMP  (cytosol)
   Genes: (THAPSDRAFT_4580) or (THAPSDRAFT_263722) or (THAPSDRAFT_5989 and THAPSDRAFT_263360) or (THAPSDRAFT_263360) or (THAPSDRAFT_5989)

62. MsrB (1.8.4.12-RXN)
   a protein-L-methionine-(R)-S-oxide + a reduced thioredoxin => a [protein]-L-methionine + an oxidized thioredoxin + H2O  (cytosol)
   Genes: (THAPSDRAFT_31747) or (THAPSDRAFT_33576) or (THAPSDRAFT_33576 and THAPSDRAFT_31747) or (THAPS_23341) or (THAPSDRAFT_270310)

63. S-adenosyl-L-methionine:arsenite As-methyltransferase (2.1.1.137-RXN)
   2 S-adenosyl-L-methionine + arsenic triglutathione + H2O + 2 a reduced thioredoxin => dimethylarsinous acid + 2 S-adenosyl-L-homocysteine + 3 glutathione + 2 an oxidized thioredoxin + 2 H+  (cytosol)
   Genes: (THAPSDRAFT_7607) or (THAPSDRAFT_263461)

64. RXN-15348
   S-sulfanylglutathione + glutathione <=> hydrogen sulfide + glutathione disulfide  (cytosol)

65. RXN-18002
   sulfite + an electron-transfer quinone + H+ + hydrogen sulfide <=> thiosulfate + an electron-transfer quinol  (cytosol)
   Genes: THAPSDRAFT_31021 and THAPSDRAFT_261966

66. ubiquinol cytochrome c reductase (RXN-15816)
   an electron-transfer quinol [cytosol] + 2 an oxidized c-type cytochrome [extracellular] => an electron-transfer quinone [cytosol] + 2 H+ [cytosol] + 2 a reduced c-type cytochrome [extracellular]
   Genes: (THAPSDRAFT_264051) or (THAPSDRAFT_32914) or (THAPSDRAFT_bd466 and THAPSDRAFT_bd467) or (THAPSDRAFT_261904) or (THAPSDRAFT_bd466) or (THAPSDRAFT_23111) or (THAPSDRAFT_260816) or (THAPSDRAFT_264322) or (THAPSDRAFT_42867)

67. DPNH diaphorase (1.6.99.5-RXN)
   an electron-transfer quinone + NADH + H+ => an electron-transfer quinol + NAD+  (cytosol)
   Genes: (THAPSDRAFT_6361 and THAPSDRAFT_38312) or (THAPSDRAFT_687) or (THAPSDRAFT_36673) or (THAPSDRAFT_38602) or (THAPSDRAFT_2653) or (THAPSDRAFT_36673 and THAPSDRAFT_38312 and THAPSDRAFT_6361 and THAPSDRAFT_687)

68. NADH dehydrogenase (Menaquinone 7 & cpd00418 proton) (NQOR-RXN)
   an electron-transfer quinone + NAD(P)H + H+ => an electron-transfer quinol + NAD(P)+  (cytosol)
   Genes: (THAPSDRAFT_270321 and THAPSDRAFT_3848 and THAPSDRAFT_268257 and THAPSDRAFT_268493) or (THAPSDRAFT_21067) or (THAPSDRAFT_4126)

69. D-arabinose 1-dehydrogenase [NAD(P)+] (1.1.1.117-RXN)
   D-arabinofuranose + NAD(P)+ <=> D-arabinono-1,4-lactone + NAD(P)H + H+  (cytosol)
   Genes: THAPSDRAFT_16612

70. NAD(P)H2:protein-disulfide oxidoreductase (1.6.4.4-RXN)
   a protein with a disulfide bond + NAD(P)H + H+ => a protein with reduced L-cysteine residues + NAD(P)+  (cytosol)
   Genes: (THAPSDRAFT_5600 and THAPSDRAFT_25128) or (THAPSDRAFT_25116) or (THAPSDRAFT_41697) or (THAPSDRAFT_2092) or (THAPSDRAFT_4224) or (THAPSDRAFT_25121 and THAPSDRAFT_263992) or (THAPSDRAFT_33417) or (THAPSDRAFT_270230) or (THAPS_23645) or (THAPSDRAFT_261472) or (THAPSDRAFT_19991 and THAPSDRAFT_270273)

71. 3beta-hydroxy-4beta-methyl-5alpha-cholest-7-ene-4alpha- (1.1.1.170-RXN)
   3β-hydroxy-4β-methyl-5α-cholest-7-ene-4α-carboxylate + NAD(P)+ => 4α-methyl-5α-cholest-7-en-3-one + CO2 + NAD(P)H  (cytosol)
   Genes: THAPSDRAFT_4552

72. ALR2 (ALDEHYDE-REDUCTASE-RXN)
   a sugar alcohol + NAD(P)+ <=> an aldose + NAD(P)H + H+  (cytosol)
   Genes: THAPSDRAFT_32493

73. beta-D-Glucose:NAD+ 1-oxoreductase (GLUCOSE-1-DEHYDROGENASE-RXN)
   D-glucopyranose + NAD(P)+ <=> D-glucono-1,5-lactone + NAD(P)H + H+  (cytosol)
   Genes: (THAPSDRAFT_5080) or (THAPSDRAFT_34514)

74. NADH:nitrate oxidoreductase (NITRATE-REDUCTASE-NADPORNOPH-RXN)
   nitrate + NAD(P)H + H+ => nitrite + H2O + NAD(P)+  (cytosol)
   Genes: (THAPSDRAFT_25299) or (THAPSDRAFT_38543)

75. RXN-14819
   D-glucopyranose 6-phosphate + NAD(P)+ => 6-phospho D-glucono-1,5-lactone + NAD(P)H + H+  (cytosol)
   Genes: (THAPSDRAFT_35186) or (THAPSDRAFT_34514) or (THAPSDRAFT_36419) or (THAPSDRAFT_5080)

76. nitric oxide, NAD(P)H2:oxygen oxidoreductase (R621-RXN)
   2 nitric oxide + 2 dioxygen + NAD(P)H => 2 nitrate + NAD(P)+ + H+  (cytosol)
   Genes: (THAPSDRAFT_264678) or (THAPSDRAFT_23657)

77. NADH:oxygen oxidoreductase (RXN-10745)
   NAD(P)H + H+ + dioxygen => NAD(P)+ + hydrogen peroxide  (cytosol)
   Genes: (THAPSDRAFT_260785 and THAPSDRAFT_261641) or (THAPSDRAFT_39754) or (THAPSDRAFT_38543) or (THAPSDRAFT_25813) or (THAPSDRAFT_262149 and THAPSDRAFT_262148)

78. D-xylose reductase (RXN-11315)
   D-xylose + NAD(P)H + H+ => xylitol + NAD(P)+  (cytosol)
   Genes: THAPSDRAFT_32493

79. 2-alkenal reductase (RXN-11696)
   an alk-2-enal + NAD(P)H + H+ => a 1-alkanal + NAD(P)+  (cytosol)
   Genes: THAPSDRAFT_32955 and THAPSDRAFT_33109

80. reduced-riboflavin:NADP+ oxidoreductase (RXN-12445)
   riboflavin + NAD(P)H + 2 H+ => reduced riboflavin + NAD(P)+  (cytosol)
   Genes: THAPSDRAFT_20607

81. Dus1p (RXN-12454)
   NAD(P)H + H+ + a uracil16 in tRNA => a 5,6-dihydrouracil16 in tRNA + NAD(P)+  (cytosol)
   Genes: (THAPSDRAFT_39038) or (THAPSDRAFT_24318) or (THAPSDRAFT_263701) or (THAPSDRAFT_17511) or (THAPSDRAFT_34959) or (THAPSDRAFT_17511 and THAPSDRAFT_2552) or (THAPSDRAFT_42365) or (THAPSDRAFT_5557)

82. Dus1p (RXN-12455)
   a uracil17 in tRNA + NAD(P)H + H+ => a 5,6-dihydrouracil17 in tRNA + NAD(P)+  (cytosol)
   Genes: (THAPSDRAFT_39038) or (THAPSDRAFT_24318) or (THAPSDRAFT_263701) or (THAPSDRAFT_17511) or (THAPSDRAFT_34959) or (THAPSDRAFT_17511 and THAPSDRAFT_2552) or (THAPSDRAFT_42365) or (THAPSDRAFT_5557)

83. Dus2p (RXN-12456)
   a uracil20 in tRNA + NAD(P)H + H+ => a 5,6-dihydrouracil20 in tRNA + NAD(P)+  (cytosol)
   Genes: (THAPSDRAFT_15336) or (THAPSDRAFT_17511)

84. Dus3p (RXN-12457)
   a uracil47 in tRNA + NAD(P)H + H+ => a 5,6-dihydrouracil47 in tRNA + NAD(P)+  (cytosol)
   Genes: (THAPSDRAFT_22854) or (THAPSDRAFT_32996)

85. Squalene synthase (RXN-13162)
   2 (2E,6E)-farnesyl diphosphate + NAD(P)H + H+ => squalene + 2 diphosphate + NAD(P)+  (cytosol)
   Genes: (THAPSDRAFT_268488 and THAPSDRAFT_31266) or (THAPSDRAFT_31266) or (THAPSDRAFT_22768)

86. RXN-14245
   (6R)-L-erythro-6,7-dihydrobiopterin + NAD(P)H + H+ => (6R)-L-erythro-5,6,7,8-tetrahydrobiopterin + NAD(P)+  (cytosol)
   Genes: THAPSDRAFT_269710

87. 5,6,7,8-Tetrahydrobiopterin:NADP+ oxidoreductase (1.1.1.253-RXN)
   (6R)-L-erythro-5,6,7,8-tetrahydrobiopterin + 2 NADP+ <=> L-erythro-biopterin + 2 NADPH + 2 H+  (cytosol)
   Genes: THAPSDRAFT_2309 and THAPSDRAFT_262272

88. RXN-18345
   biliverdin-IX β + NAD(P)H + H+ => bilirubin-IX β + NAD(P)+  (cytosol)
   Genes: THAPSDRAFT_9467

89. RXN-21292
   chlorophyll b2 + NAD(P)H => 71-hydroxychlorophyll a2 + NAD(P)+  (cytosol)
   Genes: THAPSDRAFT_8063

90. pyrroline-5-carboxylate reductase (RXN66-546)
   (3R,5S)-3-hydroxy-1-pyrroline-5-carboxylate + 2 H+ + NAD(P)H => trans-4-hydroxy-L-proline + NAD(P)+  (cytosol)
   Genes: (THAPSDRAFT_23275) or (THAPSDRAFT_bd1487) or (THAPSDRAFT_269121) or (THAPS_23362) or (THAPSDRAFT_bd1487 and THAPSDRAFT_23275)

91. DISULFOXRED-RXN
   a [disulfide-bond carrier protein] carrying a disulfide bond + a protein with reduced L-cysteine residues => a [disulfide-bond carrier protein] with reduced L-cysteine residues + a protein with a disulfide bond  (cytosol)
   Genes: (THAPSDRAFT_26957) or (THAPSDRAFT_33906) or (THAPSDRAFT_35031) or (THAPSDRAFT_270291 and THAPSDRAFT_270295) or (THAPSDRAFT_41697) or (THAPSDRAFT_262751) or (THAPSDRAFT_25121 and THAPSDRAFT_263992) or (THAPSDRAFT_4224)

92. D-amino acid dehydrogenase (quinone) (RXN-11193)
   an electron-transfer quinone + H2O + a D-amino acid => an electron-transfer quinol + a 2-oxo carboxylate + ammonium  (cytosol)
   Genes: THAPSDRAFT_261447

93. L-alanine-alpha-keto acid aminotransferase (ALANINE--OXO-ACID-AMINOTRANSFERASE-RXN)
   L-alanine + a 2-oxo carboxylate <=> pyruvate + an L-amino acid  (cytosol)
   Genes: THAPSDRAFT_412 and THAPS_35402

94. pyruvate:flavodoxin oxidoreductase (PYFLAVOXRE-RXN)
   pyruvate + CoA + an oxidized flavodoxin + H+ <=> acetyl-CoA + CO2 + a reduced flavodoxin  (cytosol)
   Genes: THAPSDRAFT_31316

95. Acetyl-CoA:N-acetylneuraminate 7-O-acetyltransferase (2.3.1.45-RXN)
   N-acetylneuraminate + acetyl-CoA => N-acetyl-7-O-acetylneuraminate + CoA  (cytosol)
   Genes: (THAPSDRAFT_4842) or (THAPSDRAFT_2415) or (THAPSDRAFT_4842 and THAPSDRAFT_34795)

96. Acetyl-CoA:L-aspartate N-acetyltransferase (ASPARTATE-N-ACETYLTRANSFERASE-RXN)
   L-aspartate + acetyl-CoA => N-acetyl-L-aspartate + CoA + H+  (cytosol)
   Genes: THAPSDRAFT_3913

97. aspartoacylase (RXN-13680)
   N-acetyl-L-aspartate + H2O => L-aspartate + acetate  (cytosol)
   Genes: THAPSDRAFT_264717

98. carnitine acetyl transferase (CARNITINE-O-ACETYLTRANSFERASE-RXN)
   acetyl-CoA + L-carnitine <=> O-acetyl-L-carnitine + CoA  (cytosol)
   Genes: (THAPSDRAFT_13065) or (THAPSDRAFT_31762)

99. acetyl-CoA:alkane-alpha,omega-diamine N-acetyltransferase (DIAMACTRANS-RXN)
   acetyl-CoA + an aliphatic α,ω-diamine => N-acetyl-diamine + CoA + H+  (cytosol)
   Genes: THAPSDRAFT_7886

100. dihydrolipoamide s-acetyltransferase (DIHYDLIPACETRANS-RXN)
   acetyl-CoA + dihydrolipoamide => CoA + S-acetyldihydrolipoamide  (cytosol)
   Genes: (THAPSDRAFT_36291) or (THAPSDRAFT_38957) or (THAPSDRAFT_268280) or (THAPSDRAFT_547) or (THAPSDRAFT_21177) or (THAPSDRAFT_2454) or (THAPSDRAFT_547 and THAPSDRAFT_6413) or (THAPSDRAFT_36971)

101. histone acetyl transferase, gcn5-related (HISTONE-ACETYLTRANSFERASE-RXN)
   acetyl-CoA + a [histone]-L-lysine => a [histone]-N6-acetyl-L-lysine + CoA + H+  (cytosol)
   Genes: (THAPSDRAFT_38764) or (THAPSDRAFT_36275) or (THAPSDRAFT_30969) or (THAPSDRAFT_15161) or (THAPSDRAFT_385) or (THAPSDRAFT_1397 and THAPSDRAFT_22580) or (THAPSDRAFT_21598) or (THAPSDRAFT_9040) or (THAPSDRAFT_264441) or (THAPSDRAFT_269496) or (THAPSDRAFT_37928) or (THAPSDRAFT_7649) or (THAPSDRAFT_269975) or (THAPSDRAFT_20777) or (THAPSDRAFT_36640) or (THAPS_263089) or (THAPSDRAFT_263786) or (THAPSDRAFT_3450) or (THAPSDRAFT_36884) or (THAPSDRAFT_34739) or (THAPSDRAFT_24883) or (THAPSDRAFT_22362) or (THAPSDRAFT_24331 and THAPSDRAFT_269496 and THAPSDRAFT_263785) or (THAPSDRAFT_262501) or (THAPSDRAFT_25613) or (THAPSDRAFT_19899) or (THAPSDRAFT_20778 and THAPSDRAFT_263786) or (THAPSDRAFT_24331 and THAPSDRAFT_263785) or (THAPSDRAFT_15638 and THAPSDRAFT_21268) or (THAPSDRAFT_263785) or (THAPSDRAFT_24331) or (THAPSDRAFT_262439)

102. histone deacetylase (3.5.1.98-RXN)
   a [histone]-N6-acetyl-L-lysine + H2O => a [histone]-L-lysine + acetate  (cytosol)
   Genes: (THAPSDRAFT_261393) or (THAPSDRAFT_269475 and THAPS_264494) or (THAPS_38073) or (THAPSDRAFT_20688) or (THAPSDRAFT_41025) or (THAPS_35693) or (THAPSDRAFT_263961) or (THAPSDRAFT_42508) or (THAPSDRAFT_2086) or (THAPSDRAFT_32098) or (THAPSDRAFT_6178) or (THAPSDRAFT_16384) or (THAPSDRAFT_15819) or (THAPSDRAFT_264809) or (THAPSDRAFT_3235) or (THAPS_23519) or (THAPSDRAFT_268655) or (THAPSDRAFT_269060) or (THAPSDRAFT_5036) or (THAPS_16405 and THAPSDRAFT_35956) or (THAPSDRAFT_264809 and THAPS_16405 and THAPSDRAFT_35956)

103. RXN-17865
   acetyl-CoA + an N-terminal-L-seryl-[histone H2A] => an N-terminal Nα-acetyl-L-seryl-[histone H2A] + CoA + H+  (cytosol)
   Genes: THAPSDRAFT_21598

104. RXN-17866
   acetyl-CoA + an N-terminal-L-seryl-[histone H4] => an N-terminal Nα-acetyl-L-seryl-[histone H4] + CoA + H+  (cytosol)
   Genes: THAPSDRAFT_21598

105. RXN-17867
   acetyl-CoA + an N-terminal L-methionyl-L-lysyl-[protein] => an N-terminal Nα-acetyl-L-methionyl-L-lysyl-[protein] + CoA + H+  (cytosol)
   Genes: THAPSDRAFT_36884

106. RXN-17868
   acetyl-CoA + an N-terminal-L-methionyl-L-valyl-[protein] => an N-terminal Nα-acetyl-L-methionyl-L-valyl-[protein] + CoA + H+  (cytosol)
   Genes: THAPSDRAFT_36884

107. RXN-17869
   acetyl-CoA + an N-terminal-L-methionyl-L-alanyl-[protein] => an N-terminal-Nα-acetyl-L-methionyl-L-alanyl-[protein] + CoA + H+  (cytosol)
   Genes: THAPSDRAFT_36884

108. RXN-17870
   acetyl-CoA + an N-terminal-L-methionyl-L-seryl-[protein] => an N-terminal Nα-acetyl-L-methionyl-L-seryl-[protein] + CoA + H+  (cytosol)
   Genes: THAPSDRAFT_36884

109. RXN-17871
   acetyl-CoA + an N-terminal-L-methionyl-L-threonyl-[protein] => an N-terminal Nα-acetyl-L-methionyl-L-threonyl-[protein] + CoA + H+  (cytosol)
   Genes: THAPSDRAFT_36884

110. RXN-17872
   acetyl-CoA + an N-terminal L-methionyl-[transmembrane protein] => an N-terminal Nα-acetyl-L-methionyl-[transmembrane protein] + CoA + H+  (cytosol)
   Genes: THAPSDRAFT_18104

111. RXN-19536
   acetyl-CoA + propane-1,3-diamine => N-(3-aminopropyl)acetamide + CoA + H+  (cytosol)
   Genes: THAPSDRAFT_7886

112. RXN-19733
   felinine + acetyl-CoA => N-acetylfelinine + CoA + H+  (cytosol)
   Genes: THAPSDRAFT_3913

113. Acetyl-CoA:N-acetylneuraminate 9-O-acetyltransferase (RXN-7864)
   N-acetylneuraminate + acetyl-CoA => CoA + N-acetyl-9-O-acetylneuraminate  (cytosol)
   Genes: (THAPSDRAFT_4842) or (THAPSDRAFT_4842 and THAPSDRAFT_34795) or (THAPSDRAFT_2415)

114. spermidine N8-acetyltransferase (RXN0-7165)
   spermidine + acetyl-CoA => N8-acetylspermidine + H+ + CoA  (cytosol)
   Genes: THAPSDRAFT_7886

115. pyruvate formate-lyase (TDCEACT-RXN)
   S-adenosyl-L-methionine + a [formate C acetyltransferase]-glycine + a reduced flavodoxin => 5'-deoxyadenosine + L-methionine + a [formate C acetyltransferase]-glycin -2-yl radical + a flavodoxin semiquinone + H+  (cytosol)
   Genes: (THAPSDRAFT_263830) or (THAPSDRAFT_263834)

116. RXN-18432
   (R)-2-hydroxyglutarate + pyruvate <=> 2-oxoglutarate + (R)-lactate  (cytosol)
   Genes: THAPSDRAFT_42965

117. phytanoyl-CoA, 2-oxoglutarate:oxygen oxidoreductase (1.14.11.18-RXN)
   phytanoyl-CoA + 2-oxoglutarate + dioxygen => 2-hydroxyphytanoyl-CoA + succinate + CO2  (cytosol)
   Genes: (THAPSDRAFT_24180) or (THAPSDRAFT_11557)

118. succinate dehydrogenase flavoprotein subunit (RXN-21393)
   menaquinone-9 + succinate => menaquinol-9 + fumarate  (cytosol)
   Genes: (THAPSDRAFT_9849) or (THAPSDRAFT_42475) or (THAPSDRAFT_32945) or (THAPSDRAFT_270145) or (THAPSDRAFT_269017)

119. RXN-22643
   glutathione + fumarate => S-(2-succinyl)-glutathione  (cytosol)

120. O-Succinyl-L-homoserine succinate-lyase (adding cysteine) (RXN-9384)
   O-succinyl-L-homoserine + hydrogen sulfide <=> L-homocysteine + H+ + succinate  (cytosol)
   Genes: THAPSDRAFT_269520

121. S-Adenosyl-L-methionine:L-homocysteine S-methyltransferase (HOMOCYSTEINE-S-METHYLTRANSFERASE-RXN)
   S-adenosyl-L-methionine + L-homocysteine => L-methionine + S-adenosyl-L-homocysteine + H+  (cytosol)
   Genes: THAPSDRAFT_22490 and THAPSDRAFT_2526 and THAPS_7092 and THAPSDRAFT_2641

122. succinate dehydrogenase flavoprotein subunit (SUCCINATE-DEHYDROGENASE-UBIQUINONE6-RXN)
   ubiquinone-6 + succinate => ubiquinol-6 + fumarate  (cytosol)
   Genes: (THAPSDRAFT_9849) or (THAPSDRAFT_32945) or (THAPSDRAFT_42475) or (THAPSDRAFT_270145) or (THAPSDRAFT_269017)

123. (S)-2-hydroxyglutarate:(acceptor) 2-oxidoreductase (2-HYDROXYGLUTARATE-DEHYDROGENASE-RXN)
   (S)-2-hydroxyglutarate + an oxidized electron carrier <=> 2-oxoglutarate + a reduced two electron carrier  (cytosol)
   Genes: (THAPSDRAFT_42965) or (THAPSDRAFT_20622) or (THAPSDRAFT_268970 and THAPSDRAFT_25130)

124. (S)-3-Hydroxybutanoate:2-oxoglutarate oxidoreductase (HYDROXYACID-OXOACID-TRANSHYDROGENASE-RXN)
   (S)-3-hydroxybutanoate + 2-oxoglutarate <=> (R)-2-hydroxyglutarate + acetoacetate  (cytosol)
   Genes: THAPSDRAFT_24928

125. RXN-18433
   (R)-2-hydroxyglutarate + oxaloacetate <=> 2-oxoglutarate + (R)-malate  (cytosol)
   Genes: THAPSDRAFT_42965

126. collagen proline hydroxylase (RXN-11320)
   a [hypoxia inducible factor (HIF) α subunit]-L-proline + 2-oxoglutarate + dioxygen => a [hypoxia inducible factor (HIF) α subunit]-trans 4-hyroxy-L-proline + succinate + CO2  (cytosol)
   Genes: THAPSDRAFT_11752 and THAPSDRAFT_9436

127. DNA oxidative demethylase (RXN-12353)
   a methylated nucleobase within DNA + dioxygen + 2-oxoglutarate => a nucleobase within DNA + CO2 + formaldehyde + succinate  (cytosol)
   Genes: (THAPSDRAFT_42543 and THAPSDRAFT_6486 and THAPSDRAFT_21832) or (THAPSDRAFT_261481) or (THAPSDRAFT_20825) or (THAPSDRAFT_31380) or (THAPSDRAFT_1747)

128. [histone-H3]-lysine-36 demethylase (RXN-13186)
   a [histone H3] N6,N6-dimethyl-L-lysine-36 + 2 2-oxoglutarate + 2 dioxygen => 2 succinate + 2 formaldehyde + 2 CO2 + a [histone H3]-L-lysine-36  (cytosol)
   Genes: (THAPSDRAFT_5286) or (THAPSDRAFT_38285) or (THAPSDRAFT_21082) or (THAPSDRAFT_24956) or (THAPSDRAFT_7365 and THAPS_23473 and THAPS_7084) or (THAPSDRAFT_21524 and THAPSDRAFT_21082) or (THAPSDRAFT_4229) or (THAPSDRAFT_7365 and THAPS_23473 and THAPSDRAFT_1926 and THAPSDRAFT_1797 and THAPSDRAFT_5217 and THAPS_7084) or (THAPSDRAFT_38285 and THAPSDRAFT_261203 and THAPSDRAFT_33220 and THAPSDRAFT_30913) or (THAPSDRAFT_21524) or (THAPSDRAFT_1797)

129. RXN-20619
   3 S-adenosyl-L-methionine + a [histone H3]-L-lysine-36 => 3 S-adenosyl-L-homocysteine + a [histone H3] N6,N6,N6-trimethyl-L-lysine-36 + 3 H+  (cytosol)
   Genes: (THAPSDRAFT_14655) or (THAPSDRAFT_11106) or (THAPSDRAFT_264323) or (THAPSDRAFT_11779) or (THAPSDRAFT_23979) or (THAPS_263284) or (THAPSDRAFT_35182 and THAPS_35531) or (THAPSDRAFT_261387) or (THAPSDRAFT_18076 and THAPSDRAFT_18662) or (THAPS_35510) or (THAPS_7322) or (THAPSDRAFT_6383) or (THAPSDRAFT_bd721) or (THAPSDRAFT_8778) or (THAPSDRAFT_269843) or (THAPSDRAFT_23725) or (THAPSDRAFT_25824) or (THAPSDRAFT_263816) or (THAPSDRAFT_24891 and THAPSDRAFT_20997) or (THAPSDRAFT_1005) or (THAPSDRAFT_268872) or (THAPSDRAFT_31515) or (THAPSDRAFT_bd1869 and THAPSDRAFT_10363) or (THAPSDRAFT_35182) or (THAPSDRAFT_261876) or (THAPSDRAFT_bd1869) or (THAPS_10979) or (THAPSDRAFT_19262) or (THAPS_6893 and THAPSDRAFT_3056) or (THAPSDRAFT_22757) or (THAPSDRAFT_23094)

130. RXN-14300
   2-oxoglutarate + 4-hydroxybutanoate => succinate semialdehyde + (R)-2-hydroxyglutarate  (cytosol)
   Genes: THAPSDRAFT_24928

131. RXN-14538
   7-[(3S)-(3-amino-3-carboxypropyl)]-wyosine37 in tRNAPhe + 2-oxoglutarate + dioxygen => 7-(2-hydroxy-3-amino-3-carboxypropyl)-wyosine37 in tRNAPhe + succinate + CO2  (cytosol)
   Genes: THAPSDRAFT_3913

132. RXN-14539
   S-adenosyl-L-methionine + 7-(2-hydroxy-3-amino-3-carboxypropyl)-wyosine37 in tRNAPhe => 7-[4-methoxy-(2-hydroxy-3-amino-3-carboxypropyl)]-wyosine37 in tRNAPhe + S-adenosyl-L-homocysteine  (cytosol)
   Genes: THAPSDRAFT_3913

133. RXN-14540
   S-adenosyl-L-methionine + 7-[4-methoxy-(2-hydroxy-3-amino-3-carboxypropyl)]-wyosine37 in tRNAPhe + CO2 => 2-hydroxy-wybutosine37 in tRNAPhe + S-adenosyl-L-homocysteine + 2 H+  (cytosol)
   Genes: THAPSDRAFT_3913

134. (S)-alpha-hydroxyglutarate dehydrogenase (RXN-16701)
   (S)-2-hydroxyglutarate + NAD+ <=> 2-oxoglutarate + NADH + H+  (cytosol)
   Genes: (THAPSDRAFT_268970 and THAPSDRAFT_25130 and THAPSDRAFT_2846) or (THAPSDRAFT_268970 and THAPSDRAFT_25130) or (THAPSDRAFT_3018)

135. RXN-18737
   an N1-methyladenine in DNA + 2-oxoglutarate + dioxygen => an adenine in DNA + CO2 + formaldehyde + succinate  (cytosol)
   Genes: (THAPSDRAFT_31380) or (THAPSDRAFT_1747) or (THAPSDRAFT_42543 and THAPSDRAFT_6486 and THAPSDRAFT_21832) or (THAPSDRAFT_261481) or (THAPSDRAFT_20825)

136. RXN-18738
   an N3-methylcytosine in DNA + 2-oxoglutarate + dioxygen => a cytosine in DNA + CO2 + formaldehyde + succinate + H+  (cytosol)
   Genes: (THAPSDRAFT_261481) or (THAPSDRAFT_20825) or (THAPSDRAFT_42543 and THAPSDRAFT_6486 and THAPSDRAFT_21832) or (THAPSDRAFT_31380) or (THAPSDRAFT_1747)

137. DNA (cytosine-5-)-methyltransferase (DNA-CYTOSINE-5--METHYLTRANSFERASE-RXN)
   S-adenosyl-L-methionine + a cytosine in DNA => a 5-methylcytosine in DNA + S-adenosyl-L-homocysteine + H+  (cytosol)
   Genes: THAPSDRAFT_2094

138. RXN-18739
   1-methyl-dAMP + 2-oxoglutarate + dioxygen => dAMP + formaldehyde + succinate + CO2  (cytosol)
   Genes: (THAPSDRAFT_42543 and THAPSDRAFT_6486 and THAPSDRAFT_21832) or (THAPSDRAFT_261481) or (THAPSDRAFT_20825) or (THAPSDRAFT_31380) or (THAPSDRAFT_1747)

139. RXN-21233
   an N1-methyladenine in RNA + 2-oxoglutarate + dioxygen => an adenine in RNA + CO2 + formaldehyde + succinate  (cytosol)
   Genes: THAPSDRAFT_42543 and THAPSDRAFT_6486 and THAPSDRAFT_21832

140. RXN-21235
   an N3-methylcytosine in RNA + 2-oxoglutarate + dioxygen => a cytosine in RNA + CO2 + formaldehyde + succinate + H+  (cytosol)
   Genes: THAPSDRAFT_42543 and THAPSDRAFT_6486 and THAPSDRAFT_21832

141. RXN-21858
   L-kynurenine + 2-oxoglutarate => kynurenate + L-glutamate + H2O + H+  (cytosol)
   Genes: (THAPSDRAFT_460) or (THAPSDRAFT_34647) or (THAPSDRAFT_27811)

142. L-glutamate:tRNAGlx ligase (AMP-forming) (6.1.1.24-RXN)
   L-glutamate + a tRNAGlx + ATP => an L-glutamyl-[tRNAGlx] + diphosphate + AMP  (cytosol)
   Genes: THAPSDRAFT_38909

143. glutamate-cysteine ligase (RXN-20406)
   L-glutamate + L-alanine + ATP => γ-L-glutamyl-D-alanine + ADP + phosphate + H+  (cytosol)
   Genes: THAPSDRAFT_13064 and THAPSDRAFT_bd1155

144. glutathione synthetase (RXN-20407)
   glycine + γ-L-glutamyl-D-alanine + ATP => norophthalmate + ADP + phosphate + H+  (cytosol)
   Genes: (THAPSDRAFT_29212) or (THAPSDRAFT_31929) or (THAPSDRAFT_8397)

145. RXN-20716
   a (6S)-5-formyltetrahydrofolate + L-glutamate => N-formyl-L-glutamate + a tetrahydrofolate + H+  (cytosol)
   Genes: THAPSDRAFT_4991

146. 10-formyltetrahydrofolate:NADP+ oxidoreductase (FORMYLTETRAHYDROFOLATE-DEHYDROGENASE-RXN)
   an N10-formyltetrahydrofolate + H2O + NADP+ <=> a tetrahydrofolate + CO2 + NADPH + H+  (cytosol)
   Genes: THAPSDRAFT_264364

147. folylpolyglutamate synthase (RXN-6341)
   a (6S)-5-formyltetrahydrofolate + ATP + L-glutamate => a (6S)-5-formyltetrahydrofolate + ADP + phosphate  (cytosol)
   Genes: (THAPSDRAFT_bd460) or (THAPSDRAFT_36366) or (THAPSDRAFT_34785) or (THAPSDRAFT_9534) or (THAPSDRAFT_29212) or (THAPSDRAFT_268986)

148. RXN-21859
   3-hydroxy-L-kynurenine + 2-oxoglutarate => xanthurenate + L-glutamate + H2O  (cytosol)
   Genes: (THAPSDRAFT_460) or (THAPSDRAFT_34647) or (THAPSDRAFT_27811)

149. RXN0-7090
   a [50S ribosomal subunit protein L16]-L-arginine81 + 2-oxoglutarate + dioxygen => succinate + CO2 + a [50S ribosomal subunit protein L16]-(3R)-3-hydroxy-L-arginine81  (cytosol)
   Genes: THAPSDRAFT_262707

150. RXN0-7280
   1-methyl-dATP + 2-oxoglutarate + dioxygen => dATP + formaldehyde + succinate + CO2  (cytosol)
   Genes: (THAPSDRAFT_31380) or (THAPSDRAFT_1747) or (THAPSDRAFT_42543 and THAPSDRAFT_6486 and THAPSDRAFT_21832) or (THAPSDRAFT_261481) or (THAPSDRAFT_20825)

151. apyrase (RXN-14195)
   dATP + 2 H2O => 2 phosphate + 2 H+ + dAMP  (cytosol)
   Genes: (THAPSDRAFT_261769) or (THAPSDRAFT_263386)

152. RXN-14290
   dATP + 2 hydroxyl radical => 2-hydroxy-dATP + H2O  (cytosol)

153. (2'-deoxy) ribonucleoside 5'-triphosphate pyrophosphohydrolase (RXN0-6957)
   2-hydroxy-dATP + H2O => 2-hydroxy-dAMP + diphosphate + H+  (cytosol)
   Genes: THAPSDRAFT_262593